# Cardiolipin Biosynthesis CL(18:1(11Z)/10:0/10:0/10:0) (SMP0669457)

Organism: Escherichia coli (strain K12)
Category: Metabolite Pathway / Metabolic
Propagated by homology from SMP0641523

## Description
Phospholipids are membrane components in E. coli. The major phospholipids of E. coli are phosphatidylethanolamine, phosphatidylglycerol, and cardiolipin. All phospholipids contain sn-glycerol-3-phosphate esterified with fatty acids at the sn-1 and sn-2 positions. The reaction starts from a glycerone phosphate (dihydroxyacetone phosphate) produced in glycolysis. The glycerone phosphate is transformed into an sn-glycerol 3-phosphate (glycerol 3 phosphate) by NADPH-driven glycerol-3-phosphate dehydrogenase. sn-Glycerol 3-phosphate is transformed to a 1-acyl-sn-glycerol 3-phosphate (lysophosphatidic acid). This can be achieved by an sn-glycerol-3-phosphate acyltransferase that interacts either with a long-chain acyl-CoA or with an acyl-[acp]. The 1-acyl-sn-glycerol 3-phosphate is transformed into a 1,2-diacyl-sn-glycerol 3-phosphate (phosphatidic acid) through a 1-acylglycerol-3-phosphate O-acyltransferase. This compound is then converted into a CPD-diacylglycerol through a CTP phosphatidate cytididyltransferase. CPD-diacylglycerol can be transformed either into an L-1-phosphatidylserine or an L-1-phosphatidylglycerol-phosphate through a phosphatidylserine synthase or a phosphatidylglycerophosphate synthase, respectively. The L-1-phosphatidylserine transforms into L-1-phosphatidylethanolamine through a phosphatidylserine decarboxylase. On the other hand, L-1-phosphatidylglycerol-phosphate gets transformed into an L-1-phosphatidyl-glycerol through a phosphatidylglycerophosphatase. These 2 products combine to produce a cardiolipin and an ethanolamine. The L-1 phosphatidyl-glycerol can also interact with cardiolipin synthase resulting in a glycerol and a cardiolipin.